Pathway: Valine, leucine and isoleucine biosynthesis - Cronobacter sakazakii ATCC 29544
KEGG pathway csj00290
Organism: Cronobacter sakazakii ATCC 29544 (Prokaryotes > Bacteria > Enterobacteria > Cronobacter)
The steps and any description are KEGG's general ones. This genome's genes are matched to them by orthology.
Class: Metabolism > Amino acid metabolism

Valine/isoleucine biosynthesis, pyruvate => valine / 2-oxobutanoate => isoleucine (module M00019, complete in this genome)
1. Pyruvate => (S)-2-Acetolactate. (S)-2-Acetolactate + CO2 <=> 2 Pyruvate (R00226, EC 2.2.1.6). Catalysed by acetolactate synthase I/II/III large subunit: CSK29544_00192, CSK29544_02068, CSK29544_00745; acetolactate synthase I/III small subunit: CSK29544_00191; acetolactate synthase II small subunit: CSK29544_00744.
2. (S)-2-Acetolactate <=> 3-Hydroxy-3-methyl-2-oxobutanoic acid (R05071, EC 1.1.1.86). Catalysed by ketol-acid reductoisomerase: CSK29544_00739.
3. 3-Hydroxy-3-methyl-2-oxobutanoic acid <=> (R)-2,3-Dihydroxy-3-methylbutanoate. (R)-2,3-Dihydroxy-3-methylbutanoate + NADP+ <=> 3-Hydroxy-3-methyl-2-oxobutanoic acid + NADPH + H+ (R04440, EC 1.1.1.86). Catalysed by ketol-acid reductoisomerase: CSK29544_00739.
* Alternative to steps 2-3: (S)-2-Acetolactate => (R)-2,3-Dihydroxy-3-methylbutanoate. (R)-2,3-Dihydroxy-3-methylbutanoate + NADP+ <=> (S)-2-Acetolactate + NADPH + H+ (R04439, EC 1.1.1.86). Catalysed by ketol-acid reductoisomerase: CSK29544_00739.
4. (R)-2,3-Dihydroxy-3-methylbutanoate => 3-Methyl-2-oxobutanoic acid. (R)-2,3-Dihydroxy-3-methylbutanoate <=> 3-Methyl-2-oxobutanoic acid + H2O (R04441, EC 4.2.1.9). Catalysed by dihydroxy-acid dehydratase: CSK29544_00742.
5. 3-Methyl-2-oxobutanoic acid => L-Valine. L-Valine + 2-Oxoglutarate <=> 3-Methyl-2-oxobutanoic acid + L-Glutamate (R01214, EC 2.6.1.42). Catalysed by branched-chain amino acid aminotransferase: CSK29544_00743.
6. New starting compound: 2-Oxobutanoate => (S)-2-Aceto-2-hydroxybutanoate. Pyruvate + 2-Oxobutanoate <=> (S)-2-Aceto-2-hydroxybutanoate + CO2 (R08648, EC 2.2.1.6). Catalysed by acetolactate synthase I/II/III large subunit: CSK29544_00192, CSK29544_02068, CSK29544_00745; acetolactate synthase I/III small subunit: CSK29544_00191; acetolactate synthase II small subunit: CSK29544_00744.
7. (S)-2-Aceto-2-hydroxybutanoate <=> (R)-3-Hydroxy-3-methyl-2-oxopentanoate (R05069, EC 1.1.1.86). Catalysed by ketol-acid reductoisomerase: CSK29544_00739.
8. (R)-3-Hydroxy-3-methyl-2-oxopentanoate <=> (R)-2,3-Dihydroxy-3-methylpentanoate. (R)-2,3-Dihydroxy-3-methylpentanoate + NADP+ <=> (R)-3-Hydroxy-3-methyl-2-oxopentanoate + NADPH + H+ (R05068, EC 1.1.1.86). Catalysed by ketol-acid reductoisomerase: CSK29544_00739.
9. (R)-2,3-Dihydroxy-3-methylpentanoate => (S)-3-Methyl-2-oxopentanoic acid. (R)-2,3-Dihydroxy-3-methylpentanoate <=> (S)-3-Methyl-2-oxopentanoic acid + H2O (R05070, EC 4.2.1.9). Catalysed by dihydroxy-acid dehydratase: CSK29544_00742.
10. (S)-3-Methyl-2-oxopentanoic acid => L-Isoleucine. L-Isoleucine + 2-Oxoglutarate <=> (S)-3-Methyl-2-oxopentanoic acid + L-Glutamate (R02199, EC 2.6.1.42). Catalysed by branched-chain amino acid aminotransferase: CSK29544_00743.

Leucine biosynthesis, 2-oxoisovalerate => 2-oxoisocaproate (module M00432, complete in this genome)
1. 3-Methyl-2-oxobutanoic acid + Acetyl-CoA => alpha-Isopropylmalate. alpha-Isopropylmalate + CoA <=> Acetyl-CoA + 3-Methyl-2-oxobutanoic acid + H2O (R01213, EC 2.3.3.13). Catalysed by 2-isopropylmalate synthase: CSK29544_00197.
2. alpha-Isopropylmalate <=> (2R,3S)-3-Isopropylmalate. alpha-Isopropylmalate <=> 2-Isopropylmaleate + H2O (R03968, EC 4.2.1.33). Catalysed by 3-isopropylmalate/(R)-2-methylmalate dehydratase large subunit: CSK29544_00199; 3-isopropylmalate/(R)-2-methylmalate dehydratase small subunit: CSK29544_00200. Then: (2R,3S)-3-Isopropylmalate <=> 2-Isopropylmaleate + H2O (R04001, EC 4.2.1.33). Catalysed by 3-isopropylmalate/(R)-2-methylmalate dehydratase large subunit: CSK29544_00199; 3-isopropylmalate/(R)-2-methylmalate dehydratase small subunit: CSK29544_00200.
3. (2R,3S)-3-Isopropylmalate => 4-Methyl-2-oxopentanoate. (2R,3S)-3-Isopropylmalate + NAD+ <=> (2S)-2-Isopropyl-3-oxosuccinate + NADH + H+ (R04426, EC 1.1.1.85). Catalysed by 3-isopropylmalate dehydrogenase: CSK29544_00198. Then: 4-Methyl-2-oxopentanoate + CO2 <=> (2S)-2-Isopropyl-3-oxosuccinate (R01652). Non-enzymatic.

Isoleucine biosynthesis, pyruvate => 2-oxobutanoate (module M00535, partly present)
1. Pyruvate => (R)-2-Methylmalate. Reaction R07399. No gene is listed for this step.
2. (R)-2-Methylmalate => 2-Methylmaleate. (R)-2-Methylmalate <=> 2-Methylmaleate + H2O (R03896, EC 4.2.1.35). Catalysed by 3-isopropylmalate/(R)-2-methylmalate dehydratase large subunit: CSK29544_00199; 3-isopropylmalate/(R)-2-methylmalate dehydratase small subunit: CSK29544_00200.
3. 2-Methylmaleate => D-erythro-3-Methylmalate. 2-Methylmaleate + H2O <=> D-erythro-3-Methylmalate (R03898, EC 4.2.1.35). Catalysed by 3-isopropylmalate/(R)-2-methylmalate dehydratase large subunit: CSK29544_00199; 3-isopropylmalate/(R)-2-methylmalate dehydratase small subunit: CSK29544_00200.
4. D-erythro-3-Methylmalate => 2-Oxobutanoate. 2-Oxobutanoate + CO2 + NADH + H+ <=> D-erythro-3-Methylmalate + NAD+ (R00994, EC 1.1.1.85). Catalysed by 3-isopropylmalate dehydrogenase: CSK29544_00198.

Further reactions
* L-Threonine => 2-Oxobutanoate. L-Threonine <=> 2-Oxobutanoate + Ammonia (R00996, EC 4.3.1.19). Catalysed by threonine dehydratase: CSK29544_00741.
* 3-Methyl-2-oxobutanoic acid <=> L-Valine. L-Valine + Pyruvate <=> 3-Methyl-2-oxobutanoic acid + L-Alanine (R01215, EC 2.6.1.66). Catalysed by valine--pyruvate aminotransferase: CSK29544_01077; alanine-synthesizing transaminase: CSK29544_02237.
* L-Leucine <=> 4-Methyl-2-oxopentanoate. L-Leucine + 2-Oxoglutarate <=> 4-Methyl-2-oxopentanoate + L-Glutamate (R01090, EC 2.6.1.42). Catalysed by branched-chain amino acid aminotransferase: CSK29544_00743.

Compounds on the reference map, across all species
Pyruvate; Acetyl-CoA; 2-Oxobutanoate; L-Leucine; 3-Methyl-2-oxobutanoic acid; L-Valine; L-Threonine; 4-Methyl-2-oxopentanoate; L-Isoleucine; (S)-3-Methyl-2-oxopentanoic acid; 2-Methylmaleate; alpha-Isopropylmalate; (R)-2-Methylmalate; 2-Isopropylmaleate; 3-Hydroxy-3-methyl-2-oxobutanoic acid; (2S)-2-Isopropyl-3-oxosuccinate; (R)-2,3-Dihydroxy-3-methylbutanoate; (2R,3S)-3-Isopropylmalate; (S)-2-Aceto-2-hydroxybutanoate; (R)-2,3-Dihydroxy-3-methylpentanoate; (S)-2-Acetolactate; D-erythro-3-Methylmalate; (R)-3-Hydroxy-3-methyl-2-oxopentanoate

Modules complete in this genome
* Valine/isoleucine biosynthesis, pyruvate => valine / 2-oxobutanoate => isoleucine (M00019)
* Isoleucine biosynthesis, threonine => 2-oxobutanoate => isoleucine (M00570)
* Leucine biosynthesis, 2-oxoisovalerate => 2-oxoisocaproate (M00432)

Related pathways
* Glycine, serine and threonine metabolism; Valine, leucine and isoleucine degradation; Pyruvate metabolism
